Pantothenate and CoA biosynthesis in Bifidobacterium animalis subsp. lactis B420
Subsystem of Path2Models BMID000000142560, a genome-scale metabolic model of Bifidobacterium animalis subsp. lactis B420. It holds 12 reactions and 11 genes.
The model assigns no subsystems; reactions are grouped by the KEGG pathway of their KEGG reaction, so a group may be only a fragment of its pathway. Arrows are two-way because the pipeline did not curate directions.

1. pyruvate:pyruvate acetaldehydetransferase (decarboxylating), EC 2.2.1.6, 4.1.3.18
   H(+) + 2 pyruvate <=> CO(2) + 2-acetyllactate  (intracellular)
   Genes: W7Y_0273 or W7Y_0274
   KEGG R00006, R00226

2. 2,3-Dihydroxy-3-methylbutanoate:NADP+ oxidoreductase (isomerizing), EC 1.1.1.86
   H(+) + 2-acetyllactate + NADPH <=> NADP(+) + 2,3-dihydroxy-3-methylbutanoate  (intracellular)
   Genes: W7Y_0146
   KEGG R03051, R04439

3. 2,3-Dihydroxy-3-methylbutanoate hydro-lyase, EC 4.2.1.9
   2,3-dihydroxy-3-methylbutanoate <=> H2O + 3-methyl-2-oxobutanoate  (intracellular)
   Genes: W7Y_0633
   KEGG R01209, R04441

4. L-Valine:2-oxoglutarate aminotransferase, EC 2.6.1.42, 2.6.1.6
   3-methyl-2-oxobutanoate + L-glutamate <=> L-valine zwitterion + 2-oxoglutarate  (intracellular)
   Genes: W7Y_0899 or W7Y_0849
   KEGG R01214

5. (R)-Pantoate:NADP+ 2-oxidoreductase, EC 1.1.1.169
   H(+) + NADPH + 2-dehydropantoate <=> NADP(+) + (R)-pantoate  (intracellular)
   Genes: W7Y_1279
   KEGG R02472

6. ATP:dephospho-CoA 3'-phosphotransferase, EC 2.7.1.24
   H(+) + CoA + ADP <=> ATP + 3'-dephospho-CoA(2-)  (intracellular)
   Genes: W7Y_0988
   KEGG R00130

7. ATP:pantetheine-4'-phosphate adenylyltransferase, EC 2.7.7.3
   H(+) + ATP + D-pantetheine 4'-phosphate <=> diphosphate(3-) + 3'-dephospho-CoA(2-)  (intracellular)
   Genes: W7Y_0279
   KEGG R03035

8. Dephospho-CoA nucleotidohydrolase, EC 3.6.1.9
   H2O + 3'-dephospho-CoA(2-) <=> 2 H(+) + AMP + D-pantetheine 4'-phosphate  (intracellular)
   Genes: W7Y_0279
   KEGG R03036

9. ATP:pantothenate 4'-phosphotransferase, EC 2.7.1.33, 2.7.1.34
   H(+) + D-pantetheine 4'-phosphate + ADP <=> pantetheine + ATP  (intracellular)
   Genes: W7Y_0559
   KEGG R02971

10. CoA:apo-[acyl-carrier-protein] pantetheinephosphotransferase, EC 2.7.8.-, 2.7.8.7
   CoA + apo-[acyl-carrier protein] <=> adenosine 3',5'-bisphosphate + holo-[acyl-carrier protein]  (intracellular)
   Genes: W7Y_0319
   KEGG R01625

11. ATP:pantothenate 4'-phosphotransferase, EC 2.7.1.33
   H(+) + N-[(R)-4-phosphonatopantothenoyl]-L-cysteinate + ADP <=> ATP + N-[(R)-pantothenoyl]-L-cysteinate  (intracellular)
   Genes: W7Y_0559
   KEGG R04391

12. ATP:pantothenate 4'-phosphotransferase, EC 2.7.1.33
   H(+) + (R)-4'-phosphopantothenate + ADP <=> ATP + (R)-pantothenate  (intracellular)
   Genes: W7Y_0559
   KEGG R03018

Genes: W7Y_0899, W7Y_0849, W7Y_0633, W7Y_0273, W7Y_0274, W7Y_0988, W7Y_0319, W7Y_0559, W7Y_1279, W7Y_0146, W7Y_0279